Path2Models BMID000000142526: Benzoate degradation
Organism: Streptococcus agalactiae serotype Ia (strain GD201008-001)
5 reactions and 5 genes.
The model assigns no subsystems; reactions are grouped by the KEGG pathway of their KEGG reaction, so a group may be only a fragment of its pathway. Arrows are two-way because the pipeline did not curate directions.

reaction | equation | compartment | EC | gene rule | PMID
MNXR341_i: Acetyl-CoA:acetyl-CoA C-acetyltransferase | CoA + acetoacetyl-CoA(4-) <=> 2 acetyl-CoA(4-) | intracellular | 2.3.1.16, 2.3.1.9 | A964_0496 | -
MNXR353_i: acetaldehyde:NAD+ oxidoreductase (CoA-acetylating) | H(+) + NADH(2-) + acetyl-CoA(4-) <=> CoA + acetaldehyde + NAD(+) | intracellular | 1.2.1.10 | A964_0052 | -
MNXR228_i: 4-Carboxymuconolactone carboxy-lyase | H(+) + 2-(carboxylatomethyl)-5-oxo-2,5-dihydro-2-furoate(2-) <=> CO(2) + 5-oxo-4,5-dihydro-2-furylacetate | intracellular | 4.1.1.44 | A964_0435 | -
MNXR5688_i: (S)-3-Hydroxybutanoyl-CoA:NADP+ oxidoreductase | H(+) + acetoacetyl-CoA(4-) + NADPH <=> (S)-3-hydroxybutanoyl-CoA(4-) + NADP(+) | intracellular | 1.1.1.157, 1.1.1.35 | A964_1577 | -
MNXR59574_i: R03966 | (3E)-2-oxohex-3-enedioate <=> (3E)-2-oxohex-3-enedioate | intracellular | 5.3.2.-, 5.3.2.6 | A964_1051 | -

Genes: A964_0496, A964_0435, A964_1577, A964_1051, A964_0052